One subsystem of faecalibacterium_taiwanense (brovolia/bacmodel), a genome-scale metabolic model of Faecalibacterium taiwanense: 39 reactions and 6 genes.

reaction | equation | compartment | EC | gene rule | PMID
Ethanol:NAD+ oxidoreductase | NAD + Ethanol <=> H+ + NADH + Acetaldehyde | cytosol | 1.1.1.1 | scaffold1_size448814_174 or scaffold4_size319973_185 | -
Glycerol:NAD+ oxidoreductase | NAD + Glycerol <=> H+ + NADH + D-Glyceraldehyde | cytosol | 1.1.1.1 | scaffold1_size448814_174 or scaffold4_size319973_185 | -
Retinol:NAD+ oxidoreductase | NAD + Retinol <=> H+ + NADH + Retinal | cytosol | 1.1.1.1 | scaffold1_size448814_174 or scaffold4_size319973_185 | -
(R)-Mevalonate:NAD+ oxidoreductase | NADH + Mevaldate => NAD + Mevalonic acid | cytosol | 1.1.1.1 | scaffold1_size448814_174 or scaffold4_size319973_185 | -
Propane-1,3-diol:NAD+ 1-oxidoreductase | H+ + NADH + Propanal <=> NAD + Optal | cytosol | 1.1.1.1 | scaffold1_size448814_174 or scaffold4_size319973_185 | -
Phenylethylalcohol:NAD+ oxidoreductase | NAD + 2-phenylethanol <=> H+ + NADH + alpha-Tolualdehyde | cytosol | 1.1.1.1 | scaffold1_size448814_174 or scaffold4_size319973_185 | -
4-Hydroxyphenylethanol:NAD+ oxidoreductase | NAD + Tyrosol <=> H+ + NADH + 4-Hydroxyphenylacetaldehyde | cytosol | 1.1.1.1 | scaffold1_size448814_174 or scaffold4_size319973_185 | -
rxn03282 | NAD + 5beta-Cholestane-3alpha,7alpha,26-triol <=> H+ + NADH + 3alpha,7alpha-Dihydroxy-5beta-cholestan-26-al | cytosol | 1.1.1.1 | scaffold1_size448814_174 or scaffold4_size319973_185 | -
3,4-Dihydroxyphenylethyleneglycol:NAD+ oxidoreductase | NAD + 3,4-Dihydroxyphenylethyleneglycol <=> H+ + NADH + 3,4-Dihydroxymandelaldehyde | cytosol | 1.1.1.1 | scaffold1_size448814_174 or scaffold4_size319973_185 | -
3-Methylbutanol:NAD(P) oxidoreductase | NAD + Isoamyl alcohol <=> H+ + NADH + 3-Methylbutanal | cytosol | 1.1.1.1 | scaffold1_size448814_174 or scaffold4_size319973_185 | -
1-hydroxymethylnaphthalene:NAD+ oxidoreductase | NAD + 1-Naphthalenemethanol <=> H+ + NADH + 1-Naphthaldehyde | cytosol | 1.1.1.1 | scaffold1_size448814_174 or scaffold4_size319973_185 | -
(2-naphthyl)methanol:NAD+ oxidoreductase | NAD + (2-Naphthyl)methanol <=> H+ + NADH + 2-Naphthaldehyde | cytosol | 1.1.1.1 | scaffold1_size448814_174 or scaffold4_size319973_185 | -
Trichloroethanol:NAD+ oxidoreductase | H+ + NADH + Chloral hydrate => H2O + NAD + Trichloroethanol | cytosol | 1.1.1.1 | scaffold1_size448814_174 or scaffold4_size319973_185 | -
alcophosphamide:NAD+ oxidoreductase | H+ + NADH + Aldophosphamide <=> NAD + Alcophosphamide | cytosol | 1.1.1.1 | scaffold1_size448814_174 or scaffold4_size319973_185 | -
2-phenyl-1,3-propanediol monocarbamate:NAD+ oxidoreductase | NAD + 2-Phenyl-1,3-propanediol monocarbamate <=> H+ + NADH + 3-Carbamoyl-2-phenylpropionaldehyde | cytosol | 1.1.1.1 | scaffold1_size448814_174 or scaffold4_size319973_185 | -
4-hydroxy-5-phenyltetrahydro-1,3-oxazin-2-one:NAD+ oxidoreductase | NAD + 4-Hydroxy-5-phenyltetrahydro-1,3-oxazin-2-one <=> H+ + NADH + 5-Phenyl-1,3-oxazinane-2,4-dione | cytosol | 1.1.1.1 | scaffold1_size448814_174 or scaffold4_size319973_185 | -
3-Methyl-2-oxobutanoate decarboxylase | CO2 + 2-methylpropanal => H+ + 3-Methyl-2-oxobutanoate | cytosol | 4.1.1.72 | - | -
aldehyde dehydrogenase (isobutyl alcohol, NAD) | H+ + NADH + 2-methylpropanal => NAD + Isobutyl alcohol | cytosol | 1.1.1.1 | scaffold1_size448814_174 or scaffold4_size319973_185 | -
trans-3-Chloro-2-propene-1-ol:NAD+ oxidoreductase | NAD + trans-3-Chloro-2-propene-1-ol <=> H+ + NADH + 3-Chloroallyl aldehyde | cytosol | 1.1.1.1 | scaffold1_size448814_174 or scaffold4_size319973_185 | -
cis-3-Chloro-2-propene-1-ol:NAD+ oxidoreductase | NAD + cis-3-Chloro-2-propene-1-ol <=> H+ + NADH + cis-3-Chloroallyl aldehyde | cytosol | 1.1.1.1 | scaffold1_size448814_174 or scaffold4_size319973_185 | -
(R)-2,3-Dihydroxy-3-methylbutanoate:NADP+ oxidoreductase (isomerizing) | NADP + (2R)-2,3-dihydroxy-3-methylbutanoate <=> H+ + NADPH + (2S)-2-hydroxy-2-methyl-3-oxobutanoate | cytosol | 1.1.1.86 | scaffold6_size222276_26 | -
(S)-2-Acetolactate pyruvate-lyase (carboxylating) | TPP + (2S)-2-hydroxy-2-methyl-3-oxobutanoate <=> Pyruvate + 2-Hydroxyethyl-ThPP | cytosol | 2.2.1.6 | scaffold6_size222276_24 | -
pyruvate:pyruvate acetaldehydetransferase (decarboxylating) | H+ + 2 Pyruvate => CO2 + ALCTT | cytosol | 2.2.1.6 | scaffold6_size222276_24 | -
2-Acetolactate pyruvate-lyase (carboxylating) | ALCTT + TPP <=> Pyruvate + 2-Hydroxyethyl-ThPP | cytosol | 2.2.1.6 | scaffold6_size222276_24 | -
pyruvate:thiamin diphosphate acetaldehydetransferase (decarboxylating) | H+ + Pyruvate + TPP => CO2 + 2-Hydroxyethyl-ThPP | cytosol | 2.2.1.6 | scaffold6_size222276_24 | -
(S)-2-Aceto-2-hydroxybutanoate pyruvate-lyase (carboxylating) | 2-Hydroxyethyl-ThPP + 2-Oxobutyrate <=> TPP + 2-Aceto-2-hydroxybutanoate | cytosol | 2.2.1.6 | scaffold6_size222276_24 | -
(S)-2-Aceto-2-hydroxybutanoate:NADP+ oxidoreductase (isomerizing) | 2-Aceto-2-hydroxybutanoate <=> (R)-3-Hydroxy-3-methyl-2-oxopentanoate | cytosol | 1.1.1.86 | scaffold6_size222276_26 | -
(R)-2,3-Dihydroxy-3-methylpentanoate:NADP+ oxidoreductase (isomerizing) | NADP + 2,3-Dihydroxy-3-methylvalerate <=> H+ + NADPH + (R)-3-Hydroxy-3-methyl-2-oxopentanoate | cytosol | 1.1.1.86 | scaffold6_size222276_26 | -
ketol-acid reductoisomerase (2-Acetolactate) | H+ + NADPH + 2-Aceto-2-hydroxybutanoate <=> NADP + 2,3-Dihydroxy-3-methylvalerate | cytosol | 1.1.1.86 | scaffold6_size222276_26 | -
(R)-2,3-Dihydroxy-3-methylpentanoate hydro-lyase | 2,3-Dihydroxy-3-methylvalerate => H2O + 3MOP | cytosol | 4.2.1.9 | scaffold10_size101087_57 or scaffold6_size222276_27 | -
(3S)-3-Methyl-2-oxopentanoate carboxy-lyase | H+ + 3MOP => CO2 + 2-Methylbutanal | cytosol | 4.1.1.72 | - | -
dihydroxy-acid dehydratase (2,3-dihydroxy-3-methylpentanoate) | 2,3-Dihydroxy-3-methylvalerate => H2O + (R)-2-Oxo-3-methylpentanoate | cytosol | 4.2.1.9 | scaffold10_size101087_57 or scaffold6_size222276_27 | -
pyruvate:2-oxobutanoate acetaldehydetransferase (decarboxylating) | H+ + Pyruvate + 2-Oxobutyrate => CO2 + 2-Aceto-2-hydroxybutanoate | cytosol | 2.2.1.6 | scaffold6_size222276_24 | -
pyruvate:pyruvate acetaldehydetransferase (decarboxylating) | H+ + 2 Pyruvate => CO2 + (2S)-2-hydroxy-2-methyl-3-oxobutanoate | cytosol | 2.2.1.6 | scaffold6_size222276_24 | -
(S)-2-Acetolactate methylmutase | (2S)-2-hydroxy-2-methyl-3-oxobutanoate <=> 2-Oxo-3-hydroxyisovalerate | cytosol | 1.1.1.86 | scaffold6_size222276_26 | -
(R)-2,3-Dihydroxy-3-methylbutanoate:NADP+ oxidoreductase (isomerizing) | NADP + 2,3-Dihydroxy-isovalerate <=> H+ + NADPH + 2-Oxo-3-hydroxyisovalerate | cytosol | 1.1.1.86 | scaffold6_size222276_26 | -
2,3-Dihydroxy-3-methylbutanoate:NADP+ oxidoreductase (isomerizing) | H+ + ALCTT + NADPH => NADP + 2,3-Dihydroxy-isovalerate | cytosol | 1.1.1.86 | scaffold6_size222276_26 | -
2,3-Dihydroxy-3-methylbutanoate hydro-lyase | 2,3-Dihydroxy-isovalerate => H2O + 3-Methyl-2-oxobutanoate | cytosol | 4.2.1.9 | scaffold10_size101087_57 or scaffold6_size222276_27 | -
(R)-2,3-Dihydroxy-3-methylbutanoate hydro-lyase | (2R)-2,3-dihydroxy-3-methylbutanoate => H2O + 3-Methyl-2-oxobutanoate | cytosol | 4.2.1.9 | scaffold10_size101087_57 or scaffold6_size222276_27 | -

Subsystem: pyruvate fermentation to isobutanol (engineered)